AGORA2 Micrococcus luteus SK58: Glycine, serine, alanine, and threonine metabolism
Organism: Micrococcus luteus SK58
16 reactions and 17 genes.
Reactions are grouped by the subsystem they have in other AGORA2 strains.

1. aspartate kinase, irreversible
   L-aspartate + ATP => 4-Phospho-L-aspartate + ADP  (cytoplasm)
   Genes: 596312.3.1398.peg

2. aspartate-semialdehyde dehydrogenase, EC 1.2.1.11
   L-Aspartate 4-semialdehyde + Nicotinamide adenine dinucleotide phosphate + hydrogenphosphate <=> 4-Phospho-L-aspartate + proton + Nicotinamide adenine dinucleotide phosphate - reduced  (cytoplasm)
   Genes: 596312.3.505_2.peg

3. pro-D[c]:oxygen oxidoreductase (deaminating), EC 1.4.3.3
   O2 + D-proline => 1-pyrroline-2-carboxylate + Hydrogen peroxide + proton  (cytoplasm)
   Genes: HMPREF0569_RS04340

4. homoserine dehydrogenase (NADH), EC 1.1.1.3
   L-homoserine + Nicotinamide adenine dinucleotide <=> L-Aspartate 4-semialdehyde + proton + Nicotinamide adenine dinucleotide - reduced  (cytoplasm)
   Genes: 596312.3.1738.peg

5. homoserine dehydrogenase (NADPH), EC 1.1.1.3
   L-homoserine + Nicotinamide adenine dinucleotide phosphate <=> L-Aspartate 4-semialdehyde + proton + Nicotinamide adenine dinucleotide phosphate - reduced  (cytoplasm)
   Genes: 596312.3.1738.peg

6. homoserine kinase, EC 2.7.1.39
   ATP + L-homoserine => ADP + proton + O-phosphonato-L-homoserine(2-)  (cytoplasm)
   Genes: 596312.3.1736_6.peg

7. Threonine Synthase, EC 4.2.3.1
   Water + O-phosphonato-L-homoserine(2-) => hydrogenphosphate + L-threonine  (cytoplasm)
   Genes: 596312.3.1737.peg

8. Threonine Aldolase, EC 4.1.2.5
   L-threonine <=> Acetaldehyde + Glycine  (cytoplasm)
   Genes: 596312.3.2309.peg

9. glycine-cleavage complex, EC 1.4.4.2
   Glycine + proton + Lipoylprotein => S-Aminomethyldihydrolipoylprotein + Carbon dioxide  (cytoplasm)
   Genes: HMPREF0569_RS07415

10. glycine cleavage complex, EC 2.1.2.10
   S-Aminomethyldihydrolipoylprotein + 5,6,7,8-Tetrahydrofolate => Dihydrolipolprotein + 5,10-Methylenetetrahydrofolate + Ammonium  (cytoplasm)
   Genes: HMPREF0569_RS07420 and HMPREF0569_RS02320

11. glycine-cleavage complex, EC 1.8.1.4
   Dihydrolipolprotein + Nicotinamide adenine dinucleotide => proton + Lipoylprotein + Nicotinamide adenine dinucleotide - reduced  (cytoplasm)
   Genes: HMPREF0569_RS01755 or (HMPREF0569_RS02320 and HMPREF0569_RS07415) or (HMPREF0569_RS02320 and unknown genes

12. Glycine Hydroxymethyltransferase, Reversible, EC 2.1.2.1
   L-serine + 5,6,7,8-Tetrahydrofolate <=> Glycine + Water + 5,10-Methylenetetrahydrofolate  (cytoplasm)
   Genes: 596312.3.1375.peg

13. L-Threonine Deaminase, EC 4.3.1.19
   L-threonine => 2-Oxobutanoate + Ammonium  (cytoplasm)
   Genes: 596312.3.1338_1.peg

14. 3-Phospho-D-glycerateNAD+ 2-oxidoreductase, EC 1.1.1.95
   3-Phospho-D-glycerate + Nicotinamide adenine dinucleotide <=> 3-phosphonatooxypyruvate(3-) + proton + Nicotinamide adenine dinucleotide - reduced  (cytoplasm)
   Genes: 596312.3.1100.peg or 596312.3.252.peg

15. Phosphoserine Transaminase, EC 2.6.1.52
   3-phosphonatooxypyruvate(3-) + L-glutamate => 2-Oxoglutarate + O-Phospho-L-serine  (cytoplasm)
   Genes: 596312.3.877_2.peg

16. Phosphoserine Phosphatase (L-Serine), EC 3.1.3.3
   Water + O-Phospho-L-serine => hydrogenphosphate + L-serine  (cytoplasm)
   Genes: 596312.3.762_4.peg

Genes: 596312.3.505_2.peg, 596312.3.1398.peg, HMPREF0569_RS04340, HMPREF0569_RS07415, HMPREF0569_RS07420, HMPREF0569_RS02320, HMPREF0569_RS01755, 596312.3.1375.peg, 596312.3.1738.peg, 596312.3.1736_6.peg, 596312.3.1100.peg, 596312.3.252.peg, 596312.3.877_2.peg, 596312.3.762_4.peg, 596312.3.2309.peg, 596312.3.1338_1.peg, 596312.3.1737.peg